Tryptophan metabolism - Bacillus sp. WR11
KEGG pathway bawr00380
Organism: Bacillus sp. WR11 (Prokaryotes > Bacteria > Bacilli > Bacillus)
The steps and any description are KEGG's general ones. This genome's genes are matched to them by orthology.
Only part of this genome's gene assignments is listed here.
Class: Metabolism > Amino acid metabolism

[Reactions]
* 3-Hydroxyanthranilate => Cinnavalininate. 2 3-Hydroxyanthranilate + 4 Oxygen <=> Cinnavalininate + 2 Superoxide + 2 Hydrogen peroxide + 2 H+ (R02670, EC 1.11.1.6). Catalysed by catalase: D9C22_04735.
* 2-Oxoadipate => Glutaryl-CoA. 2-Oxoadipate + CoA + NAD+ <=> Glutaryl-CoA + CO2 + NADH + H+ (R01933, EC 1.2.1.-). Catalysed by dihydrolipoyl dehydrogenase: lpdA (D9C22_04295), lpdA (D9C22_07850), lpdA (D9C22_12820); 2-oxoglutarate dehydrogenase E2 component (dihydrolipoamide succinyltransferase): odhB (D9C22_10405).
